rk_A_aegypti (natJimenez/eukaryo_methods), a genome-scale metabolic model of an organism or community that the file does not name: subsystems with one or two reactions
The model file names no subsystems; reactions are grouped by the subsystem or pathway that their identifiers have in BiGG, VMH, KEGG or MetaCyc, so a group may be only a fragment of its pathway.

- NAD+ + CoA + Pyruvate <=> NADH + CO2 + Acetyl-CoA + H+ in the system. pyruvate:NAD+ 2-oxidoreductase (CoA-acetylating); (EC 1.2.1.104), encoded by XP_001650696.2 or XP_001650695.2 or XP_021705977.1 or XP_001648922.2 or XP_001652343.2 or XP_001648832.1 or XP_021701071.1. Included by getKEGGModelForOrganism (using HMMs)
Subsystem: pyruvate fermentation to acetate and lactate I

- H2O + D-Glucose 6-phosphate <=> Orthophosphate + D-Glucose in the system. D-Glucose-6-phosphate phosphohydrolase (EC 3.1.3.9, 3.1.3.58), encoded by XP_001648840.1 or XP_021701077.1. Included by getKEGGModelForOrganism (using HMMs)
Subsystem: gluconeogenesis III

- H2O + GTP => Formate + 7,8-Dihydroneopterin 3'-triphosphate in the system. GTP 7,8-8,9-dihydrolase (EC 3.5.4.16), encoded by XP_021696091.1 or XP_001661181.2 or XP_021696089.1 or XP_021696090.1 or XP_021696088.1. Included by getKEGGModelForOrganism (using HMMs)
Subsystem: superpathway of chorismate metabolism

- NADP+ + D-Glucose 6-phosphate <=> NADPH + H+ + D-Glucono-1,5-lactone 6-phosphate in the system. D-glucose-6-phosphate:NADP+ 1-oxidoreductase (EC 1.1.1.49, 1.1.1.363), encoded by XP_021704708.1 or XP_021704709.1 or XP_021704710.1. Included by getKEGGModelForOrganism (using HMMs)
Subsystem: pentose phosphate pathway (oxidative branch) I

- ATP + CoA + Propanoate <=> Diphosphate + AMP + Propanoyl-CoA in the system. Propanoate:CoA ligase (AMP-forming) (EC 6.2.1.1, 6.2.1.17), encoded by XP_001655519.1 or XP_021706230.1 or XP_021706231.1. Included by getKEGGModelForOrganism (using HMMs)
Subsystem: beta-alanine biosynthesis II

- D-Fructose 6-phosphate + D-Glyceraldehyde 3-phosphate <=> D-Xylulose 5-phosphate + D-Erythrose 4-phosphate in the system. D-Fructose 6-phosphate:D-glyceraldehyde-3-phosphate glycolaldehyde transferase (EC 2.2.1.1), encoded by XP_001649141.1. Included by getKEGGModelForOrganism (using HMMs)
- Sedoheptulose 1,7-bisphosphate <=> Glycerone phosphate + D-Erythrose 4-phosphate in the system. sedoheptulose 1,7-bisphosphate D-glyceraldehyde-3-phosphate-lyase (EC 4.1.2.13), encoded by XP_001651424.1 or XP_001651423.1. Included by getKEGGModelForOrganism (using HMMs)
Subsystem: Carbon fixation in photosynthetic organisms

- Dimethylallyl diphosphate + tRNA adenine <=> Diphosphate + tRNA containing 6-isopentenyladenosine in the system. delta2-isopentenyl-diphosphate:tRNA isopentenyltransferase (EC 2.5.1.75), encoded by XP_021694471.1. Included by getKEGGModelForOrganism (using HMMs)
Subsystem: Zeatin biosynthesis

- H2O + D-Glutamine <=> Ammonia + D-Glutamate in the system. D-Glutamine amidohydrolase (EC 3.5.1.2, 3.5.1.35, 3.5.1.38), encoded by XP_001653299.2 or XP_021698607.1 or XP_021698608.1 or XP_021693544.1. Included by getKEGGModelForOrganism (using HMMs)
Subsystem: D-Glutamine and D-glutamate metabolism

- H2O + Oxygen + D-Ornithine <=> Ammonia + Hydrogen peroxide + 5-Amino-2-oxopentanoic acid in the system. D-Ornithine:oxygen oxidoreductase (deaminating) (EC 1.4.3.3), encoded by XP_021707205.1 or XP_021707206.1 or XP_001658885.2. Included by getKEGGModelForOrganism (using HMMs)
- H2O + Oxygen + D-Arginine <=> Ammonia + Hydrogen peroxide + 5-Guanidino-2-oxopentanoate in the system. D-Arginine:oxygen oxidoreductase (deaminating) (EC 1.4.3.3), encoded by XP_021707205.1 or XP_021707206.1 or XP_001658885.2. Included by getKEGGModelForOrganism (using HMMs)
Subsystem: D-Arginine and D-ornithine metabolism

- NADP+ + Propane-1,2-diol <=> NADPH + H+ + Lactaldehyde in the system. Propane-1,2-diol:NADP+ 1-oxidoreductase (EC 1.1.1.21), encoded by XP_001648461.1 or XP_001648463.1 or XP_001648458.1 or XP_001656491.2 or XP_001648454.1 or XP_001648456.1 or XP_001648457.1 or XP_001648460.2 or XP_001650230.1 or XP_001658269.2. Included by getKEGGModelForOrganism (using HMMs)
Subsystem: 1,2-propanediol biosynthesis from lactate (engineered)

- (R)-2-Hydroxybutane-1,2,4-tricarboxylate <=> H2O + (Z)-But-1-ene-1,2,4-tricarboxylate in the system. (R)-2-hydroxybutane-1,2,4-tricarboxylate hydro-lyase (EC 4.2.1.114, 4.2.1.-), encoded by XP_001663037.1. Included by getKEGGModelForOrganism (using HMMs)
- (2R,3R)-3-Methylglutamyl-5-semialdehyde-N6-lysine <=> H2O + L-Pyrrolysine in the system. MNXR113401, no gene assigned. Included by getKEGGModelForOrganism (using HMMs). Spontaneous reaction
Subsystem: Lysine biosynthesis

- FAD + 2-Hydroxyglutarate <=> 2-Oxoglutarate + FADH2 in the system. 2-Hydroxyglutarate:(acceptor) 2-oxidoreductase (EC 1.1.99.2), encoded by XP_021699388.1. Included by getKEGGModelForOrganism (using HMMs)
- NADP+ + 4-Hydroxybutanoic acid <=> NADPH + H+ + Succinate semialdehyde in the system. 4-hydroxybutanoate:NADP+ oxidoreductase (EC 1.1.1.-), encoded by XP_021701587.1 or XP_021701588.1 or XP_001662707.2 or XP_021694225.1 or XP_021708992.1 or XP_021704526.1 or XP_021702807.1 or XP_021702808.1 or XP_001654682.2 or XP_021695299.1. Included by getKEGGModelForOrganism (using HMMs)
Subsystem: Butanoate metabolism

- H2O + epsilon-Caprolactone <=> 6-Hydroxyhexanoic acid in the system. epsilon-Caprolactone lactonohydrolase (EC 3.1.1.17, 3.1.1.83), encoded by XP_021700697.1 or XP_021711597.1 or XP_021711598.1 or XP_021711596.1 or XP_021707368.1 or XP_001657883.2 or XP_021707378.1 or XP_001657884.2 or XP_021700698.1. Included by getKEGGModelForOrganism (using HMMs)
- NADP+ + 6-Hydroxyhexanoic acid <=> NADPH + H+ + Adipate semialdehyde in the system. 6-Hydroxyhexanoate:NADP+ oxidoreductase (EC 1.1.1.2), encoded by XP_001656491.2 or XP_001650230.1 or XP_001658269.2. Included by getKEGGModelForOrganism (using HMMs)
Subsystem: Caprolactam degradation

- H2O + Oxygen + N1-Acetylspermine <=> Hydrogen peroxide + Spermidine + 3-Acetamidopropanal in the system. N1-acetylspermine:oxygen oxidoreductase (3-acetamidopropanal-forming) (EC 1.5.3.13, 1.5.3.17), encoded by XP_021704949.1 or XP_001652819.2. Included by getKEGGModelForOrganism (using HMMs)
- H2O + Oxygen + N1-Acetylspermidine <=> Hydrogen peroxide + Putrescine + 3-Acetamidopropanal in the system. N1-acetylspermidine:oxygen oxidoreductase (3-acetamidopropanal-forming) (EC 1.5.3.13, 1.5.3.17), encoded by XP_021704949.1 or XP_001652819.2. Included by getKEGGModelForOrganism (using HMMs)
Subsystem: spermine and spermidine degradation I

- H2O + 3 ATP + L-Cysteine + L-Valine + L-2-Aminoadipate <=> 3 Diphosphate + 3 AMP + delta-(L-2-Aminoadipyl)-L-cysteinyl-D-valine in the system. L-2-aminohexanedioate:L-cysteine:L-valine ligase (AMP-forming, valine-inverting) (EC 6.3.2.26), encoded by XP_001651463.2 or XP_021712848.1. Included by getKEGGModelForOrganism (using HMMs)
- H2O + Oxygen + Cephalosporin C <=> Ammonia + Hydrogen peroxide + (7R)-7-(5-Carboxy-5-oxopentanoyl)aminocephalosporinate in the system. cephalosporin C:oxygen oxidoreductase (deaminating) (EC 1.4.3.3), encoded by XP_021707205.1 or XP_021707206.1 or XP_001658885.2. Included by getKEGGModelForOrganism (using HMMs)
Subsystem: Penicillin and cephalosporin biosynthesis

- Ammonia + Acrylic acid <=> H2O + Acrylamide in the system. MNXR95816 (EC 3.5.1.4), encoded by XP_001650937.1 or XP_021711710.1 or XP_001658184.1 or XP_021701330.1 or XP_021701331.1 or XP_001648552.1 or XP_001651825.1 or XP_021704990.1 or XP_021704991.1 or XP_021704992.1. Included by getKEGGModelForOrganism (using HMMs)
Subsystem: Styrene degradation

- H2O + Crotonoyl-CoA <=> 3-Hydroxybutanoyl-CoA in the system. MNXR192125 (EC 4.2.1.17), encoded by XP_001654258.2 or XP_001648219.1. Included by getKEGGModelForOrganism (using HMMs)
Subsystem: unsaturated, even numbered fatty acid beta-oxidation

- ADP + D-Glucose <=> AMP + D-Glucose 6-phosphate in the system. ADP:D-glucose 6-phosphotransferase (EC 2.7.1.147), encoded by XP_021699030.1. Included by getKEGGModelForOrganism (using HMMs)
Subsystem: glycolysis V (Pyrococcus)

- D-Ribose 5-phosphate + Aminofructose 6-phosphate <=> Sedoheptulose 7-phosphate + Iminoerythrose 4-phosphate in the system. sedoheptulose-7-phosphate:D-glyceraldehyde-3-phosphate glycolaldehydetransferase; (EC 2.2.1.1), encoded by XP_001649141.1. Included by getKEGGModelForOrganism (using HMMs)
Subsystem: Biosynthesis of ansamycins

- NAD+ + 1-Hydroxymethylnaphthalene <=> NADH + H+ + 1-Naphthaldehyde in the system. 1-hydroxymethylnaphthalene:NAD+ oxidoreductase (EC 1.1.1.1), encoded by XP_021705167.1 or XP_021706998.1 or XP_021706447.1. Included by getKEGGModelForOrganism (using HMMs)
- NAD+ + (2-Naphthyl)methanol <=> NADH + H+ + 2-Naphthaldehyde in the system. (2-naphthyl)methanol:NAD+ oxidoreductase (EC 1.1.1.1), encoded by XP_021705167.1 or XP_021706998.1 or XP_021706447.1. Included by getKEGGModelForOrganism (using HMMs)
Subsystem: Naphthalene degradation

- H2O + Oxygen + Abscisic aldehyde <=> Hydrogen peroxide + Abscisate in the system. abscisic-aldehyde:oxygen oxidoreductase (EC 1.2.3.14), encoded by XP_001662131.2 or XP_001648863.2 or XP_001654511.2 or XP_021699065.1 or XP_021699063.1 or XP_001654510.2 or XP_011493547.2 or XP_021695235.1 or XP_001654493.2. Included by getKEGGModelForOrganism (using HMMs)
Subsystem: Carotenoid biosynthesis

- 2 S-Adenosyl-L-methionine + 8 H+ + [Protein]-N6-(octanoyl)-L-lysine + 2 Reduced [2Fe-2S] ferredoxin + [Fe-S] cluster scaffold protein carrying a [4Fe-4S]2+ cluster <=> 2 L-Methionine + 2 Hydrogen sulfide + 2 5'-Deoxyadenosine + 4 Fe2+ + [Protein]-N6-[(R)-dihydrolipoyl]-L-lysine + 2 Oxidized [2Fe-2S] ferredoxin + [Fe-S] cluster scaffold protein in the system. [protein]-N6-(octanoyl)-L-lysine:an [Fe-S] cluster scaffold protein carrying a [4Fe-4S]2+ cluster sulfurtransferase (EC 2.8.1.8), encoded by XP_001659989.1. Included by getKEGGModelForOrganism (using HMMs)
- Lipoyl-AMP + [Lipoyl-carrier protein]-L-lysine <=> AMP + Protein N6-(lipoyl)lysine in the system. MNXR150069 (EC 6.3.1.20), encoded by XP_001652965.2. Included by getKEGGModelForOrganism (using HMMs)
Subsystem: Lipoic acid metabolism

- 3-Hydroxy-3-(4-methylpent-3-en-1-yl)glutaryl-CoA <=> Acetate + 7-Methyl-3-oxo-6-octenoyl-CoA in the system. 3-hydroxy-3-(4-methylpent-3-en-1-yl)glutaryl-CoA acetate-lyase (7-methyl-3-oxooct-6-enoyl-CoA-forming) (EC 4.1.3.4, 4.1.3.26), encoded by XP_001654565.1. Included by getKEGGModelForOrganism (using HMMs)
- NAD+ + 3-Hydroxy-5-methylhex-4-enoyl-CoA <=> NADH + H+ + 5-Methyl-3-oxo-4-hexenoyl-CoA in the system. 3-hydroxy-5-methylhex-4-enoyl-CoA:NAD+ oxidoreductase (EC 1.1.1.35), encoded by XP_001655993.1 or XP_021709292.1 or XP_001655994.2. Included by getKEGGModelForOrganism (using HMMs)
Subsystem: Geraniol degradation

- H2O + Luteolin 7-O-[beta-D-glucuronosyl-(1->2)-beta-D-glucuronide]-4'-O-beta-D-glucuronide => D-Glucuronate + Luteolin 7-O-[beta-D-glucuronosyl-(1->2)-beta-D-glucuronide] in the system. beta-D-glucuronoside glucuronosohydrolase (EC 3.2.1.31), encoded by XP_021710752.1 or XP_021710753.1 or XP_021710751.1 or XP_021710750.1. Included by getKEGGModelForOrganism (using HMMs)
Subsystem: Flavone and flavonol biosynthesis

- 2 NADP+ + Tetrahydrobiopterin <=> 2 NADPH + 2 H+ + 6-Pyruvoyltetrahydropterin in the system. tetrahydrobiopterin:NADP+ oxidoreductase (6-pyruvoyltetrahydropterin-forming) (EC 1.1.1.153), encoded by XP_021700839.1. Included by getKEGGModelForOrganism (using HMMs)
Subsystem: erythro-tetrahydrobiopterin biosynthesis I

- NAD+ + CoA + 2-Oxoglutarate <=> NADH + CO2 + H+ + Succinyl-CoA in the system. 2-oxoglutarate:NAD+ 2-oxidoreductase (CoA-succinylating); (EC 1.2.1.105), encoded by XP_001652168.1 or XP_021697109.1 or XP_021697107.1 or XP_021697108.1 or XP_021697106.1 or XP_021697103.1 or XP_021697105.1 or XP_021697104.1 or XP_001650884.2 or XP_021696253.1 or XP_001652343.2 or XP_001655940.2 or XP_011493660.2. Included by getKEGGModelForOrganism (using HMMs)
Subsystem: superpathway of cytosolic glycolysis (plants), pyruvate dehydrogenase and TCA cycle

- L-Amino acid + 2-Oxo-5-methylthiopentanoic acid <=> 2-Oxo acid + Homomethionine in the system. homomethionine:2-oxo-acid aminotransferase (EC 2.6.1.-), encoded by XP_021693528.1. Included by getKEGGModelForOrganism (using HMMs)
- L-Amino acid + 2-Oxo-6-methylthiohexanoic acid <=> 2-Oxo acid + Dihomomethionine in the system. dihomomethionine:2-oxo-acid aminotransferase (EC 2.6.1.-), encoded by XP_021693528.1. Included by getKEGGModelForOrganism (using HMMs)
Subsystem: Glucosinolate biosynthesis

- H2O + Oxygen + S-Sulfanylglutathione <=> Glutathione + Sulfite in the system. S-sulfanylglutathione:oxygen oxidoreductase (EC 1.13.11.18), encoded by XP_001654008.2 or XP_001654009.1. Included by getKEGGModelForOrganism (using HMMs)
Subsystem: sulfide oxidation III (persulfide dioxygenase)

- 2 NADPH + 2 H+ + Long-chain acyl-CoA => 2 NADP+ + CoA + Primary alcohol in the system. long-chain-primary-alcohol:NADP+ oxidoreductase (CoA-acylating) (EC 1.2.1.84), encoded by XP_001652667.1 or XP_021710091.1 or XP_021710092.1 or XP_001658050.1 or XP_001658954.1 or XP_021700067.1 or XP_001663993.2 or XP_001648409.2 or XP_021700068.1 or XP_021700069.1 or XP_001663834.1 or XP_021699692.1 or XP_001652661.1 or XP_021706950.1 or XP_021708477.1 or XP_021710600.1 or XP_001658217.2 or XP_021696300.1 or XP_001664116.2 or XP_001664118.2 or XP_001658219.2 or XP_021712488.1 or XP_021706040.1 or XP_021696991.1 or XP_021696992.1 or XP_021696993.1 or XP_021696994.1 or XP_001660265.2 or XP_021708347.1 or XP_001651611.1 or XP_021712516.1 or XP_001651615.1 or XP_021708348.1 or XP_001651612.1 or XP_021708391.1 or XP_001651613.2 or XP_021706515.1 or XP_021697806.1 or XP_021694239.1. Included by getKEGGModelForOrganism (using HMMs)
Subsystem: Cutin, suberine and wax biosynthesis

- H2O + 2,3-Bisphospho-D-glycerate <=> Orthophosphate + 2-Phospho-D-glycerate in the system. 2,3-bisphospho-D-glycerate 3-phosphohydrolase (EC 3.1.3.80), encoded by XP_021697516.1 or XP_021697517.1 or XP_021697518.1 or XP_021697519.1 or XP_001661709.1 or XP_021697282.1 or XP_021697283.1 or XP_021697284.1 or XP_021697285.1 or XP_001655344.2. Included by getKEGGModelForOrganism (using HMMs)
Subsystem: Rapoport-Luebering glycolytic shunt

- ATP + Molybdopterin <=> Diphosphate + Adenylated molybdopterin in the system. ATP:molybdopterin adenylyltransferase (EC 2.7.7.75), encoded by XP_021704342.1 or XP_021704341.1. Included by getKEGGModelForOrganism (using HMMs)
- Molybdate + Adenylated molybdopterin <=> H2O + AMP + Molybdoenzyme molybdenum cofactor in the system. adenylyl-molybdopterin:molybdate molybdate transferase (AMP-forming) (EC 2.10.1.1), encoded by XP_021704342.1 or XP_021704341.1. Included by getKEGGModelForOrganism (using HMMs)
Subsystem: molybdenum cofactor biosynthesis

- Castasterone => 26-Hydroxycastasterone in the system. MNXR113168 (EC 1.14.-.-), encoded by XP_001662866.2. Included by getKEGGModelForOrganism (using HMMs)
- Brassinolide <=> 26-Hydroxybrassinolide in the system. MNXR143682 (EC 1.14.-.-), encoded by XP_001662866.2. Included by getKEGGModelForOrganism (using HMMs)
Subsystem: Brassinosteroid biosynthesis

- NAD+ + 6-Phospho-D-gluconate <=> NADH + CO2 + H+ + D-Ribulose 5-phosphate in the system. 6-phospho-D-gluconate:NAD+ 2-oxidoreductase (decarboxylating) (EC 1.1.1.343, 1.1.1.351), encoded by XP_021706629.1. Included by getKEGGModelForOrganism (using HMMs)
Subsystem: heterolactic fermentation

- ATP + H+ + L-Threonine + HCO3- <=> H2O + Diphosphate + L-Threonylcarbamoyladenylate in the system. ATP:L-threonyl,bicarbonate adenylyltransferase (EC 2.7.7.87), encoded by XP_021696425.1. Included by getKEGGModelForOrganism (using HMMs)
Subsystem: N6-L-threonylcarbamoyladenosine37-modified tRNA biosynthesis

- 4-(2-Aminophenyl)-2,4-dioxobutanoate <=> H2O + 4-Hydroxy-2-quinolinecarboxylic acid in the system. MNXR100949 (EC 2.6.1.7, 2.6.1.63), no gene assigned. Included by getKEGGModelForOrganism (using HMMs). Spontaneous reaction
- 4-(2-Amino-3-hydroxyphenyl)-2,4-dioxobutanoate => H2O + Xanthurenic acid in the system. MNXR108552 (EC 2.6.1.7, 2.6.1.63), no gene assigned. Included by getKEGGModelForOrganism (using HMMs). Spontaneous reaction
Subsystem: L-tryptophan degradation XI (mammalian, via kynurenine)

- CO2 + Aminoacetone <=> L-2-Amino-3-oxobutanoic acid in the system. MNXR95851 (EC 1.1.1.381), no gene assigned. Included by getKEGGModelForOrganism (using HMMs). Spontaneous reaction
Subsystem: aminopropanol phosphate biosynthesis II

- 1,6,6-Trimethyl-2,7-dioxabicyclo[3.2.2]nonan-3-one <=> 4,5-Dihydro-5,5-dimethyl-4-(3-oxobutyl)furan-2(3H)-one in the system. MNXR108976, no gene assigned. Included by getKEGGModelForOrganism (using HMMs). Spontaneous reaction
Subsystem: Monoterpenoid biosynthesis

- Tetrangomycin <=> H2O + Tetrangulol in the system. MNXR110420, no gene assigned. Included by getKEGGModelForOrganism (using HMMs). Spontaneous reaction
Subsystem: Biosynthesis of type II polyketide products

- Oxygen + [Reduced NADPH---hemoprotein reductase] + Liquiritigenin <=> H2O + Licodione + [Oxidized NADPH---hemoprotein reductase] in the system. liquiritigenin,[reduced NADPH---hemoprotein reductase]:oxygen oxidoreductase (licodione-forming) (EC 1.14.14.162), no gene assigned. Included by getKEGGModelForOrganism (using HMMs). Spontaneous reaction
Subsystem: echinatin biosynthesis

- Oxygen + 4 4-Hydroxylamino-2,6-dinitrotoluene => 4 H2O + 2 2,2',6,6'-Tetranitro-4,4'-azoxytoluene in the system. MNXR111603, no gene assigned. Included by getKEGGModelForOrganism (using HMMs). Spontaneous reaction
Subsystem: Nitrotoluene degradation

- H2O + Dehydroalanine <=> Ammonia + Pyruvate in the system. 2-aminoacrylate aminohydrolase, no gene assigned. Included by getKEGGModelForOrganism (using HMMs). Spontaneous reaction
Subsystem: alliin metabolism

- (4S)-7-Hydroxy-4-isopropenyl-7-methyl-2-oxo-oxepanone => (3S)-3-Isopropenyl-6-oxoheptanoate in the system. MNXR112819 (EC 1.14.13.105), no gene assigned. Included by getKEGGModelForOrganism (using HMMs). Spontaneous reaction
- (4R)-7-Hydroxy-4-isopropenyl-7-methyl-2-oxo-oxepanone <=> (3R)-3-Isopropenyl-6-oxoheptanoate in the system. MNXR112820 (EC 1.14.13.105), no gene assigned. Included by getKEGGModelForOrganism (using HMMs). Spontaneous reaction
Subsystem: Limonene and pinene degradation

- 9alpha-Hydroxyandrosta-1,4-diene-3,17-dione <=> 3-Hydroxy-9,10-secoandrosta-1,3,5(10)-triene-9,17-dione in the system. MNXR113283, no gene assigned. Included by getKEGGModelForOrganism (using HMMs). Spontaneous reaction
Subsystem: Steroid degradation

- 5-Oxo-1,2-campholide => [(1R)-2,2,3-Trimethyl-5-oxocyclopent-3-enyl]acetate in the system. MNXR113407, no gene assigned. Included by getKEGGModelForOrganism (using HMMs). Spontaneous reaction
Subsystem: (+)-camphor degradation

- Formaldehyde + Mycothiol <=> S-(Hydroxymethyl)mycothiol in the system. MNXR113658, no gene assigned. Included by getKEGGModelForOrganism (using HMMs). Spontaneous reaction
Subsystem: methanol oxidation to carbon dioxide